A KEGG organism pathway
Organism: Paraconexibacter sp. AEG42_29 (Prokaryotes > Bacteria > Actinomycetota > Paraconexibacter)
Derived from the reference map by orthology, which does not show that the pathway is active here.
Only part of this genome's gene assignments is listed here. (part 2 of 2)

Further reactions:
Glycolate <=> Glyoxylate. Glycolate + Acceptor <=> Glyoxylate + Reduced acceptor (R00476, EC 1.1.99.14). Catalysed by glycolate dehydrogenase FAD-linked subunit: DSM112329_00394, DSM112329_05175.
Pyruvate <=> Phosphoenolpyruvate. ATP + Pyruvate <=> ADP + Phosphoenolpyruvate (R00200, EC 2.7.1.40). Catalysed by pyruvate kinase: pyk (DSM112329_00524).
Phosphoenolpyruvate <=> Enolpyruvoyl-2-diphospho-5'-guanosine. Phosphoenolpyruvate + GTP <=> Enolpyruvoyl-2-diphospho-5'-guanosine + Diphosphate (R12646, EC 2.7.7.105). Catalysed by 2-phospho-L-lactate/phosphoenolpyruvate guanylyltransferase: fbiD.
Enolpyruvoyl-2-diphospho-5'-guanosine + 7,8-Didemethyl-8-hydroxy-5-deazariboflavin <=> Dehydro coenzyme F420-0. Enolpyruvoyl-2-diphospho-5'-guanosine + 7,8-Didemethyl-8-hydroxy-5-deazariboflavin <=> GMP + Dehydro coenzyme F420-0 (R12648, EC 2.7.8.28). Catalysed by LPPG:FO 2-phospho-L-lactate transferase: fbiA.
Pyruvate <=> Acetyl-CoA. Pyruvate + CoA + NAD+ <=> Acetyl-CoA + CO2 + NADH + H+ (R00209, EC 1.2.1.104). Catalysed by pyruvate dehydrogenase E1 component: aceE_1 (DSM112329_01233), aceE_2 (DSM112329_03652); pyruvate dehydrogenase E2 component (dihydrolipoyllysine-residue acetyltransferase): sucB (DSM112329_00221).
(S)-3-Hydroxybutanoyl-CoA <=> Acetoacetyl-CoA. (S)-3-Hydroxybutanoyl-CoA + NADP+ <=> Acetoacetyl-CoA + NADPH + H+ (R01976, EC 1.1.1.157). Catalysed by 3-hydroxybutyryl-CoA dehydrogenase: fadB2.
Oxaloacetate <=> Phosphoenolpyruvate. GTP + Oxaloacetate <=> GDP + Phosphoenolpyruvate + CO2 (R00431, EC 4.1.1.32). Catalysed by phosphoenolpyruvate carboxykinase (GTP): pckG (DSM112329_01762).
Oxaloacetate <=> Phosphoenolpyruvate. ITP + Oxaloacetate <=> IDP + Phosphoenolpyruvate + CO2 (R00726, EC 4.1.1.32). Catalysed by phosphoenolpyruvate carboxykinase (GTP): pckG.
L-Glutamate <=> L-Glutamine. 2 L-Glutamate + 2 Oxidized ferredoxin <=> L-Glutamine + 2-Oxoglutarate + 2 Reduced ferredoxin + 2 H+ (R00021, EC 1.4.7.1). Catalysed by glutamate synthase (ferredoxin): gltB (DSM112329_03854).
L-Glutamate <=> L-Glutamine. 2 L-Glutamate + NADP+ <=> L-Glutamine + 2-Oxoglutarate + NADPH + H+ (R00114, EC 1.4.1.13). Catalysed by glutamate synthase (NADPH) small chain: gltD.
L-Glutamate <=> 2-Oxoglutarate. L-Glutamate + NAD+ + H2O <=> 2-Oxoglutarate + Ammonia + NADH + H+ (R00243, EC 1.4.1.3). Catalysed by glutamate dehydrogenase (NAD(P)+): gdhA_1, gdhA_2.
2-Oxoglutarate <=> Succinyl-CoA. 2-Oxoglutarate + CoA + NAD+ <=> Succinyl-CoA + CO2 + NADH + H+ (R08549, EC 1.2.1.105). Catalysed by multifunctional 2-oxoglutarate metabolism enzyme: odhA (DSM112329_00507).
L-Glutamate <=> L-Glutamyl-tRNA(Glu). tRNA(Glu) + L-Glutamate + ATP <=> L-Glutamyl-tRNA(Glu) + Diphosphate + AMP (R05578, EC 6.1.1.17). Catalysed by glutamyl-tRNA synthetase: gltX1_1 (DSM112329_02326), gltX1_2 (DSM112329_03095).
L-Glutamyl-tRNA(Glu) <=> (S)-4-Amino-5-oxopentanoate. L-Glutamyl-tRNA(Glu) + NADPH + H+ <=> (S)-4-Amino-5-oxopentanoate + tRNA(Glu) + NADP+ (R04109, EC 1.2.1.70). Catalysed by glutamyl-tRNA reductase: hemA (DSM112329_05278).
(S)-4-Amino-5-oxopentanoate <=> 5-Aminolevulinate. 5-Aminolevulinate <=> (S)-4-Amino-5-oxopentanoate (R02272, EC 5.4.3.8). Catalysed by glutamate-1-semialdehyde 2,1-aminomutase: hemL_1 (DSM112329_03816), hemL_2 (DSM112329_05441).
5-Aminolevulinate <=> Porphobilinogen. 2 5-Aminolevulinate <=> Porphobilinogen + 2 H2O (R00036, EC 4.2.1.24). Catalysed by porphobilinogen synthase: hemB (DSM112329_05443).
Porphobilinogen <=> Hydroxymethylbilane. 4 Porphobilinogen + H2O <=> Hydroxymethylbilane + 4 Ammonia (R00084, EC 2.5.1.61). Catalysed by hydroxymethylbilane synthase: hemC (DSM112329_05279).
Hydroxymethylbilane <=> Uroporphyrinogen III. Hydroxymethylbilane <=> Uroporphyrinogen III + H2O (R03165, EC 4.2.1.75). Catalysed by uroporphyrinogen III methyltransferase / synthase: cysG_2 (DSM112329_05280).
Uroporphyrinogen III <=> Precorrin 2. 2 S-Adenosyl-L-methionine + Uroporphyrinogen III <=> 2 S-Adenosyl-L-homocysteine + Precorrin 2 (R03194, EC 2.1.1.107). Catalysed by uroporphyrinogen III methyltransferase / synthase: cysG_2.
3-Phospho-D-glycerate <=> 3-Phosphonooxypyruvate. 3-Phospho-D-glycerate + NAD+ <=> 3-Phosphonooxypyruvate + NADH + H+ (R01513, EC 1.1.1.95). Catalysed by D-3-phosphoglycerate dehydrogenase / 2-oxoglutarate reductase: serA (DSM112329_02373).
D-Fructose 6-phosphate <=> D-Fructose 1,6-bisphosphate. Diphosphate + D-Fructose 6-phosphate <=> Orthophosphate + D-Fructose 1,6-bisphosphate (R00764, EC 2.7.1.90). Catalysed by ATP-dependent phosphofructokinase / diphosphate-dependent phosphofructokinase: pfp.
D-Ribose 5-phosphate <=> 5-Phospho-alpha-D-ribose 1-diphosphate. ATP + D-Ribose 5-phosphate <=> AMP + 5-Phospho-alpha-D-ribose 1-diphosphate (R01049, EC 2.7.6.1). Catalysed by ribose-phosphate pyrophosphokinase: prs (DSM112329_04343).
L-Serine <=> O-Acetyl-L-serine. L-Serine + Acetyl-CoA <=> O-Acetyl-L-serine + CoA (R00586, EC 2.3.1.30). Catalysed by serine O-acetyltransferase: DSM112329_03020.
Hydrogen sulfide + O-Acetyl-L-serine <=> Acetate + L-Cysteine. O-Acetyl-L-serine + Hydrogen sulfide <=> L-Cysteine + Acetate (R00897, EC 2.5.1.47). Catalysed by cysteine synthase: cysK (DSM112329_02337).
L-Serine <=> 5,10-Methylenetetrahydromethanopterin. L-Serine + 5,6,7,8-Tetrahydromethanopterin <=> 5,10-Methylenetetrahydromethanopterin + Glycine + H2O (R09099, EC 2.1.2.1). Catalysed by glycine hydroxymethyltransferase: glyA1.
2-Phospho-D-glycerate <=> 3-Phospho-D-glycerate (R01518, EC 5.4.2.12). Catalysed by 2,3-bisphosphoglycerate-independent phosphoglycerate mutase: gpmI (DSM112329_01744); 2,3-bisphosphoglycerate-independent phosphoglycerate mutase: apgM (DSM112329_00628).
alpha-D-Glucose 6-phosphate <=> beta-D-Fructose 6-phosphate (R02740, EC 5.3.1.9). Catalysed by glucose-6-phosphate isomerase: DSM112329_04042.
4-Nitrophenol <=> 4-Nitrocatechol. 4-Nitrophenol + Oxygen + NADH + H+ <=> 4-Nitrocatechol + NAD+ + H2O (R03023, EC 1.14.13.29). Catalysed by 4-nitrophenol 2-monooxygenase / 4-nitrocatechol 4-monooxygenase, reductase component: npcB (DSM112329_02041).
Benzoate <=> Benzoyl-CoA. ATP + Benzoate + CoA <=> AMP + Diphosphate + Benzoyl-CoA (R01422, EC 6.2.1.25). Catalysed by benzoate-CoA ligase: bclA (DSM112329_04279).
2,3-Dihydroxytoluene <=> 2-Hydroxy-6-keto-2,4-heptadienoate. 2,3-Dihydroxytoluene + Oxygen <=> 2-Hydroxy-6-keto-2,4-heptadienoate (R04089, EC 1.13.11.2). Catalysed by catechol 2,3-dioxygenase: bphC_1; catechol 2,3-dioxygenase: catE_1, catE_2.
S-(Hydroxymethyl)glutathione <=> S-Formylglutathione. S-(Hydroxymethyl)glutathione + NAD+ <=> S-Formylglutathione + NADH + H+ (R06983, EC 1.1.1.284). Catalysed by S-(hydroxymethyl)glutathione dehydrogenase / alcohol dehydrogenase: flhA_2 (DSM112329_01660).
D-Gluconic acid <=> 6-Phospho-D-gluconate. ATP + D-Gluconic acid <=> ADP + 6-Phospho-D-gluconate (R01737, EC 2.7.1.12). Catalysed by gluconokinase: xylB_2 (DSM112329_01881).
L-Aspartate 4-semialdehyde <=> (2S,4S)-4-Hydroxy-2,3,4,5-tetrahydrodipicolinate. L-Aspartate 4-semialdehyde + Pyruvate <=> (2S,4S)-4-Hydroxy-2,3,4,5-tetrahydrodipicolinate + H2O (R10147, EC 4.3.3.7). Catalysed by 4-hydroxy-tetrahydrodipicolinate synthase: dapA (DSM112329_02603).
3-Hydroxypimeloyl-CoA <=> 3-Oxopimeloyl-CoA. 3-Hydroxypimeloyl-CoA + NAD+ <=> 3-Oxopimeloyl-CoA + NADH + H+ (R05305, EC 1.1.1.35). Catalysed by 3-hydroxyacyl-CoA dehydrogenase / enoyl-CoA hydratase / 3-hydroxybutyryl-CoA epimerase: fadJ_1.
Urea <=> HCO3- + Ammonia. Urea + 2 H2O <=> HCO3- + 2 Ammonia (R13420, EC 3.5.1.5). Catalysed by urease subunit alpha: ureC (DSM112329_04611); urease subunit beta: ureB1 (DSM112329_04612); urease subunit gamma: ureA (DSM112329_04613).
Ammonia <=> L-Glutamine. ATP + L-Glutamate + Ammonia <=> ADP + Orthophosphate + L-Glutamine (R00253, EC 6.3.1.2). Catalysed by glutamine synthetase: glnA_1 (DSM112329_01495), glnA_2 (DSM112329_03539), ipuC (DSM112329_03829).
Allantoate <=> (S)-Ureidoglycine. Allantoate + H2O <=> (S)-Ureidoglycine + Ammonia + CO2 (R02423, EC 3.5.3.9). Catalysed by allantoate deiminase: amaB (DSM112329_04662).
Acrylic acid <=> Acrylamide. Acrylic acid + Ammonia <=> Acrylamide + H2O (R05551, EC 3.5.1.4). Catalysed by amidase: amiA2 (DSM112329_01334), amiB2 (DSM112329_01806), nylA_1 (DSM112329_04854), nylA_2 (DSM112329_05197).
3'-Phosphoadenylyl sulfate <=> Adenylyl sulfate. 3'-Phosphoadenylyl sulfate + H2O <=> Adenylyl sulfate + Orthophosphate (R00508, EC 3.1.3.7). Catalysed by bifunctional oligoribonuclease and PAP phosphatase NrnA: nrnA (DSM112329_02618).
O-Succinyl-L-homoserine + Hydrogen sulfide <=> L-Homocysteine + Succinate (R01288, EC 2.5.1.48). Catalysed by cystathionine gamma-synthase: metC (DSM112329_02479).
Thiosulfate <=> Sulfite. Thiosulfate + Cyanide ion <=> Sulfite + Thiocyanate (R01931, EC 2.8.1.1). Catalysed by thiosulfate/3-mercaptopyruvate sulfurtransferase: sseB (DSM112329_00965).
UDP-glucose <=> UDP-glucuronate. UDP-glucose + H2O + 2 NAD+ <=> UDP-glucuronate + 2 NADH + 2 H+ (R00286, EC 1.1.1.22). Catalysed by UDPglucose 6-dehydrogenase: tuaD (DSM112329_01606).
O-Phospho-L-serine <=> L-Serine. O-Phospho-L-serine + H2O <=> L-Serine + Orthophosphate (R00582, EC 3.1.3.3). Catalysed by phosphoserine phosphatase: pspA_1 (DSM112329_00115), pspA_2 (DSM112329_00141).
Ethanol <=> Acetaldehyde. Ethanol + NADP+ <=> Acetaldehyde + NADPH + H+ (R00746, EC 1.1.1.2). Catalysed by alcohol dehydrogenase (NADP+): adhC2 (DSM112329_05377).
Ethanol <=> Acetaldehyde. Ethanol + NAD+ <=> Acetaldehyde + NADH + H+ (R00754, EC 1.1.1.1). Catalysed by S-(hydroxymethyl)glutathione dehydrogenase / alcohol dehydrogenase: flhA_2.
D-Fructose 1-phosphate <=> Glycerone phosphate. D-Fructose 1-phosphate <=> Glycerone phosphate + D-Glyceraldehyde (R02568, EC 4.1.2.13). Catalysed by fructose-bisphosphate aldolase, class I: fbaB.
beta-D-Glucose <=> beta-D-Glucose 6-phosphate. ATP + beta-D-Glucose <=> ADP + beta-D-Glucose 6-phosphate (R01600, EC 2.7.1.2). Catalysed by glucokinase: nanK (DSM112329_00405), glkA_1 (DSM112329_04039), glkA_2 (DSM112329_04359).
alpha-D-Glucose <=> alpha-D-Glucose 6-phosphate. ATP + alpha-D-Glucose <=> ADP + alpha-D-Glucose 6-phosphate (R01786, EC 2.7.1.2). Catalysed by glucokinase: nanK, glkA_1, glkA_2.
Butanoyl-CoA <=> Crotonoyl-CoA. Butanoyl-CoA + FAD <=> FADH2 + Crotonoyl-CoA (R01175, EC 1.3.8.1). Catalysed by butyryl-CoA dehydrogenase: acdA_2 (DSM112329_01904), acdA_3 (DSM112329_03974), acdA_6 (DSM112329_04240).
Pyridoxamine <=> Pyridoxal. Pyridoxamine + H2O + Oxygen <=> Pyridoxal + Ammonia + Hydrogen peroxide (R01710, EC 1.4.3.5). Catalysed by pyridoxamine 5'-phosphate oxidase: pdxH (DSM112329_02552).
Pyridoxine <=> Pyridoxal. Pyridoxine + Oxygen <=> Pyridoxal + Hydrogen peroxide (R01711, EC 1.4.3.5). Catalysed by pyridoxamine 5'-phosphate oxidase: pdxH.
L-Homoserine <=> O-Phospho-L-homoserine. ATP + L-Homoserine <=> ADP + O-Phospho-L-homoserine (R01771, EC 2.7.1.39). Catalysed by homoserine kinase: thrB (DSM112329_03890).
L-Threonine <=> Glycine. L-Threonine <=> Glycine + Acetaldehyde (R00751, EC 4.1.2.48). Catalysed by threonine aldolase: ltaE (DSM112329_01024).
L-Homoserine <=> L-Aspartate 4-semialdehyde. L-Homoserine + NAD+ <=> L-Aspartate 4-semialdehyde + NADH + H+ (R01773, EC 1.1.1.3). Catalysed by homoserine dehydrogenase: hom (DSM112329_03893).
L-Homoserine <=> L-Aspartate 4-semialdehyde. L-Homoserine + NADP+ <=> L-Aspartate 4-semialdehyde + NADPH + H+ (R01775, EC 1.1.1.3). Catalysed by homoserine dehydrogenase: hom.
L-Homoserine <=> O-Succinyl-L-homoserine. Succinyl-CoA + L-Homoserine <=> CoA + O-Succinyl-L-homoserine (R01777, EC 2.3.1.46). Catalysed by homoserine O-acetyltransferase/O-succinyltransferase: metXA (DSM112329_01997).
3-[(3aS,4S,7aS)-7a-Methyl-1,5-dioxo-octahydro-1H-inden-4-yl]propanoyl-CoA <=> 3-[(3aS,4S,5R,7aS)-5-Hydroxy-7a-methyl-1-oxooctahydro-1H-inden-4-yl]propanoyl-CoA (R13475, EC 1.1.-.-). Catalysed by hydroxylacyl dehydrogenase: fabG_16 (DSM112329_05416).
LL-2,6-Diaminoheptanedioate <=> meso-2,6-Diaminoheptanedioate (R02735, EC 5.1.1.7). Catalysed by diaminopimelate epimerase: dapF (DSM112329_02585).
meso-2,6-Diaminoheptanedioate <=> L-Lysine. meso-2,6-Diaminoheptanedioate <=> L-Lysine + CO2 (R00451, EC 4.1.1.20). Catalysed by diaminopimelate decarboxylase: lysA (DSM112329_03894).
D-Allose 6-phosphate <=> D-Allulose 6-phosphate (R09030, EC 5.3.1.6). Catalysed by ribose 5-phosphate isomerase B: rpiB_1, lacB, rpiB_2.
3-Hydroxy-3-(4-methylpent-3-en-1-yl)glutaryl-CoA <=> 7-Methyl-3-oxo-6-octenoyl-CoA. 3-Hydroxy-3-(4-methylpent-3-en-1-yl)glutaryl-CoA <=> 7-Methyl-3-oxo-6-octenoyl-CoA + Acetate (R08090, EC 4.1.3.4). Catalysed by hydroxymethylglutaryl-CoA lyase: yngG (DSM112329_01800).
(2E)-5-Methylhexa-2,4-dienoyl-CoA <=> 3-Hydroxy-5-methylhex-4-enoyl-CoA. (2E)-5-Methylhexa-2,4-dienoyl-CoA + H2O <=> 3-Hydroxy-5-methylhex-4-enoyl-CoA (R08093, EC 4.2.1.17). Catalysed by 3-hydroxyacyl-CoA dehydrogenase / enoyl-CoA hydratase / 3-hydroxybutyryl-CoA epimerase: fadJ_1.
3-Hydroxy-5-methylhex-4-enoyl-CoA <=> 5-Methyl-3-oxo-4-hexenoyl-CoA. 3-Hydroxy-5-methylhex-4-enoyl-CoA + NAD+ <=> 5-Methyl-3-oxo-4-hexenoyl-CoA + NADH + H+ (R08094, EC 1.1.1.35). Catalysed by 3-hydroxyacyl-CoA dehydrogenase / enoyl-CoA hydratase / 3-hydroxybutyryl-CoA epimerase: fadJ_1.
O-Phospho-L-serine <=> 3-Phosphonooxypyruvate. O-Phospho-L-serine + 2-Oxoglutarate <=> 3-Phosphonooxypyruvate + L-Glutamate (R04173, EC 2.6.1.52). Catalysed by phosphoserine aminotransferase: serC (DSM112329_02372).
2,3,4,5-Tetrahydrodipicolinate <=> (2S,4S)-4-Hydroxy-2,3,4,5-tetrahydrodipicolinate. 2,3,4,5-Tetrahydrodipicolinate + NAD+ + H2O <=> (2S,4S)-4-Hydroxy-2,3,4,5-tetrahydrodipicolinate + NADH + H+ (R04198, EC 1.17.1.8). Catalysed by 4-hydroxy-tetrahydrodipicolinate reductase: dapB (DSM112329_02608).
2,3,4,5-Tetrahydrodipicolinate <=> (2S,4S)-4-Hydroxy-2,3,4,5-tetrahydrodipicolinate. 2,3,4,5-Tetrahydrodipicolinate + NADP+ + H2O <=> (2S,4S)-4-Hydroxy-2,3,4,5-tetrahydrodipicolinate + NADPH + H+ (R04199, EC 1.17.1.8). Catalysed by 4-hydroxy-tetrahydrodipicolinate reductase: dapB.
2,3,4,5-Tetrahydrodipicolinate <=> N-Succinyl-2-L-amino-6-oxoheptanedioate. Succinyl-CoA + 2,3,4,5-Tetrahydrodipicolinate + H2O <=> CoA + N-Succinyl-2-L-amino-6-oxoheptanedioate (R04365, EC 2.3.1.117). Catalysed by 2,3,4,5-tetrahydropyridine-2,6-dicarboxylate N-succinyltransferase: dapD (DSM112329_02584).
N-Succinyl-LL-2,6-diaminoheptanedioate <=> N-Succinyl-2-L-amino-6-oxoheptanedioate. N-Succinyl-LL-2,6-diaminoheptanedioate + 2-Oxoglutarate <=> N-Succinyl-2-L-amino-6-oxoheptanedioate + L-Glutamate (R04475, EC 2.6.1.17). Catalysed by acetylornithine/N-succinyldiaminopimelate aminotransferase: argD (DSM112329_02318).
3-Sulfocatechol <=> 2-Hydroxymuconate. 3-Sulfocatechol + Oxygen + H2O <=> 2-Hydroxymuconate + Sulfite (R07795, EC 1.13.11.2). Catalysed by catechol 2,3-dioxygenase: bphC_1; catechol 2,3-dioxygenase: catE_1, catE_2.
1,2-Dichloroethane <=> 2-Chloroethanol. 1,2-Dichloroethane + H2O <=> 2-Chloroethanol + Hydrochloric acid (R05284, EC 3.8.1.5). Catalysed by haloalkane dehalogenase: dhmA_2 (DSM112329_02095), dhmA_3 (DSM112329_02297).
Chloroacetaldehyde <=> Chloroacetic acid. Chloroacetaldehyde + NAD+ + H2O <=> Chloroacetic acid + NADH + H+ (R05286, EC 1.2.1.3). Catalysed by aldehyde dehydrogenase (NAD+): ald_2.
trans-1,3-Dichloropropene <=> trans-3-Chloro-2-propene-1-ol. trans-1,3-Dichloropropene + H2O <=> trans-3-Chloro-2-propene-1-ol + Hydrochloric acid (R05367, EC 3.8.1.5). Catalysed by haloalkane dehalogenase: dhmA_2, dhmA_3.
trans-3-Chloro-2-propene-1-ol <=> trans-3-Chloroallyl aldehyde. trans-3-Chloro-2-propene-1-ol + NAD+ <=> trans-3-Chloroallyl aldehyde + NADH + H+ (R05233, EC 1.1.1.1). Catalysed by S-(hydroxymethyl)glutathione dehydrogenase / alcohol dehydrogenase: flhA_2.
trans-3-Chloroallyl aldehyde <=> trans-3-Chloroacrylic acid. trans-3-Chloroallyl aldehyde + H2O <=> trans-3-Chloroacrylic acid + 2 H+ (R05237, EC 1.2.1.3). Catalysed by aldehyde dehydrogenase (NAD+): ald_2.
cis-1,3-Dichloropropene <=> cis-3-Chloro-2-propene-1-ol. cis-1,3-Dichloropropene + H2O <=> cis-3-Chloro-2-propene-1-ol + Hydrochloric acid (R05368, EC 3.8.1.5). Catalysed by haloalkane dehalogenase: dhmA_2, dhmA_3.
cis-3-Chloro-2-propene-1-ol <=> cis-3-Chloroallyl aldehyde. cis-3-Chloro-2-propene-1-ol + NAD+ <=> cis-3-Chloroallyl aldehyde + NADH + H+ (R05234, EC 1.1.1.1). Catalysed by S-(hydroxymethyl)glutathione dehydrogenase / alcohol dehydrogenase: flhA_2.
cis-3-Chloroallyl aldehyde <=> cis-3-Chloroacrylic acid. cis-3-Chloroallyl aldehyde + H2O <=> cis-3-Chloroacrylic acid + 2 H+ (R05238, EC 1.2.1.3). Catalysed by aldehyde dehydrogenase (NAD+): ald_2.
1,3,4,6-Tetrachloro-1,4-cyclohexadiene <=> 2,4,5-Trichloro-2,5-cyclohexadiene-1-ol. 1,3,4,6-Tetrachloro-1,4-cyclohexadiene + H2O <=> 2,4,5-Trichloro-2,5-cyclohexadiene-1-ol + Hydrochloric acid (R05369, EC 3.8.1.5). Catalysed by haloalkane dehalogenase: dhmA_2, dhmA_3.
2,4,5-Trichloro-2,5-cyclohexadiene-1-ol <=> 2,5-Dichloro-2,5-cyclohexadiene-1,4-diol. 2,4,5-Trichloro-2,5-cyclohexadiene-1-ol + H2O <=> 2,5-Dichloro-2,5-cyclohexadiene-1,4-diol + Hydrochloric acid (R05370, EC 3.8.1.5). Catalysed by haloalkane dehalogenase: dhmA_2, dhmA_3.
3-Vinylcatechol <=> 2-Hydroxy-6-oxoocta-2,4,7-trienoate. 3-Vinylcatechol + Oxygen <=> 2-Hydroxy-6-oxoocta-2,4,7-trienoate (R05404, EC 1.13.11.2). Catalysed by catechol 2,3-dioxygenase: bphC_1; catechol 2,3-dioxygenase: catE_1, catE_2.
2-Hydroxy-6-oxoocta-2,4,7-trienoate <=> 2-Hydroxy-2,4-pentadienoate + Acrylic acid. 2-Hydroxy-6-oxoocta-2,4,7-trienoate + H2O <=> 2-Hydroxy-2,4-pentadienoate + Acrylic acid (R05362, EC 3.7.1.9). Catalysed by 2-hydroxymuconate-semialdehyde hydrolase: todF.
Phenylacetaldehyde <=> Phenylacetic acid. Phenylacetaldehyde + NAD+ + H2O <=> Phenylacetic acid + NADH + H+ (R02536, EC 1.2.1.39). Catalysed by phenylacetaldehyde dehydrogenase: styD_2 (DSM112329_04814).
3-(3-Hydroxyphenyl)propanoic acid <=> 3-(2,3-Dihydroxyphenyl)propanoate. 3-(3-Hydroxyphenyl)propanoic acid + Oxygen + NADH + H+ <=> 3-(2,3-Dihydroxyphenyl)propanoate + H2O + NAD+ (R06786, EC 1.14.13.127). Catalysed by 3-(3-hydroxy-phenyl)propionate hydroxylase: mhpA.
Phenylpropanoate <=> cis-3-(Carboxy-ethyl)-3,5-cyclo-hexadiene-1,2-diol. Phenylpropanoate + Oxygen + NADH + H+ <=> cis-3-(Carboxy-ethyl)-3,5-cyclo-hexadiene-1,2-diol + NAD+ (R06782, EC 1.14.12.19). Catalysed by 3-phenylpropionate/trans-cinnamate dioxygenase ferredoxin reductase component: ddmA1; 3-phenylpropionate/trans-cinnamate dioxygenase subunit alpha: hcaE; 3-phenylpropionate/trans-cinnamate dioxygenase ferredoxin component: hcaC_1, hcaC_2.
Vinyl chloride <=> Chloroethylene oxide. Vinyl chloride + NADH + H+ + Oxygen <=> Chloroethylene oxide + NAD+ + H2O (R11901, EC 1.14.13.69). Catalysed by alkene monooxygenase beta subunit: mimC.
4-Chlorocatechol <=> 5-Chloro-2-hydroxymuconic semialdehyde. 4-Chlorocatechol + Oxygen <=> 5-Chloro-2-hydroxymuconic semialdehyde (R05406, EC 1.13.11.2). Catalysed by catechol 2,3-dioxygenase: bphC_1; catechol 2,3-dioxygenase: catE_1, catE_2.
Urea-1-carboxylate <=> CO2. Urea-1-carboxylate + H2O <=> 2 CO2 + 2 Ammonia (R00005, EC 3.5.1.54). Catalysed by allophanate hydrolase: atzF_2 (DSM112329_01922).
4'-Hydroxyacetophenone <=> 4-Hydroxyphenyl acetate. 4'-Hydroxyacetophenone + NADPH + H+ + Oxygen <=> 4-Hydroxyphenyl acetate + NADP+ + H2O (R06892, EC 1.14.13.84). Catalysed by 4-hydroxyacetophenone monooxygenase: hapE_1 (DSM112329_03344), hapE_2 (DSM112329_03681), hapE_3 (DSM112329_04243), hapE_4 (DSM112329_05423).
1-Hydroxymethylnaphthalene <=> 1-Naphthaldehyde. 1-Hydroxymethylnaphthalene + NAD+ <=> 1-Naphthaldehyde + NADH + H+ (R06917, EC 1.1.1.1). Catalysed by S-(hydroxymethyl)glutathione dehydrogenase / alcohol dehydrogenase: flhA_2.
(2-Naphthyl)methanol <=> 2-Naphthaldehyde. (2-Naphthyl)methanol + NAD+ <=> 2-Naphthaldehyde + NADH + H+ (R06927, EC 1.1.1.1). Catalysed by S-(hydroxymethyl)glutathione dehydrogenase / alcohol dehydrogenase: flhA_2.
2-Phenylacetamide <=> Phenylacetic acid. 2-Phenylacetamide + H2O <=> Phenylacetic acid + Ammonia (R02540, EC 3.5.1.4). Catalysed by amidase: amiA2, amiB2, nylA_1, nylA_2.
beta-1,2,3,4,5,6-Hexachlorocyclohexane <=> beta-2,3,4,5,6-Pentachlorocyclohexanol. beta-1,2,3,4,5,6-Hexachlorocyclohexane + H2O <=> beta-2,3,4,5,6-Pentachlorocyclohexanol + Hydrochloric acid (R07669, EC 3.8.1.5). Catalysed by haloalkane dehalogenase: dhmA_2, dhmA_3.
beta-2,3,4,5,6-Pentachlorocyclohexanol <=> beta-2,3,5,6-Tetrachloro-1,4-cyclohexanediol. beta-2,3,4,5,6-Pentachlorocyclohexanol + H2O <=> beta-2,3,5,6-Tetrachloro-1,4-cyclohexanediol + Hydrochloric acid (R07670, EC 3.8.1.5). Catalysed by haloalkane dehalogenase: dhmA_2, dhmA_3.
Thiobenzamide <=> Thiobenzamide S-oxide. Thiobenzamide + Oxygen + NADPH + H+ <=> Thiobenzamide S-oxide + NADP+ + H2O (R07836, EC 1.14.13.-). Catalysed by monooxygenase: ethA_1 (DSM112329_03574), ethA_2 (DSM112329_03656), ethA_3 (DSM112329_04681).
Thiobenzamide S-oxide <=> Thiobenzamide S,S-dioxide. Thiobenzamide S-oxide + NADPH + H+ + Oxygen <=> Thiobenzamide S,S-dioxide + NADP+ + H2O (R07837, EC 1.14.13.-). Catalysed by monooxygenase: ethA_1, ethA_2, ethA_3.
Benzamide <=> Benzoate. Benzamide + H2O <=> Benzoate + Ammonia (R05590, EC 3.5.1.4). Catalysed by amidase: amiA2, amiB2, nylA_1, nylA_2.
Trinitrotoluene <=> 4-Hydroxylamino-2,6-dinitrotoluene. Trinitrotoluene + 2 NADPH + 2 H+ <=> 4-Hydroxylamino-2,6-dinitrotoluene + 2 NADP+ + H2O (R08014, EC 1.-.-.-). Catalysed by N-ethylmaleimide reductase: nemA (DSM112329_01976).
Trinitrotoluene <=> 4-Hydroxylamino-2,6-dinitrotoluene. Trinitrotoluene + 2 NADH + 2 H+ <=> 4-Hydroxylamino-2,6-dinitrotoluene + 2 NAD+ + H2O (R08017, EC 1.-.-.-). Catalysed by N-ethylmaleimide reductase: nemA.
Trinitrotoluene <=> 2-Hydroxylamino-4,6-dinitrotoluene. Trinitrotoluene + 2 NADH + 2 H+ <=> 2-Hydroxylamino-4,6-dinitrotoluene + 2 NAD+ + H2O (R08042, EC 1.-.-.-). Catalysed by N-ethylmaleimide reductase: nemA.
Links (R)-(+)-Citronellal and Citronellate. (R)-(+)-Citronellal + NAD+ + H2O <=> Citronellate + NADH + H+ (R08087, EC 1.2.1.-). Catalysed by citronellol/citronellal dehydrogenase: fadH_1 (DSM112329_00771); citronellol/citronellal dehydrogenase: ycdF (DSM112329_01017).
Citronellyl-CoA <=> Geranoyl-CoA. Citronellyl-CoA + Acceptor <=> Geranoyl-CoA + Reduced acceptor (R08089, EC 1.3.99.-). Catalysed by citronellyl-CoA dehydrogenase: carC_3 (DSM112329_01433).
Links (S)-(-)-Citronellal and Citronellate. (S)-(-)-Citronellal + NAD+ + H2O <=> Citronellate + NADH + H+ (R08096, EC 1.2.1.-). Catalysed by citronellol/citronellal dehydrogenase: fadH_1; citronellol/citronellal dehydrogenase: ycdF.
Links beta-Citronellol and (R)-(+)-Citronellal. beta-Citronellol + NAD+ <=> (R)-(+)-Citronellal + NADH + H+ (R10125, EC 1.1.1.-). Catalysed by citronellol/citronellal dehydrogenase: fadH_1; citronellol/citronellal dehydrogenase: ycdF.
Links (-)-Citronellol and (S)-(-)-Citronellal. (-)-Citronellol + NAD+ <=> (S)-(-)-Citronellal + NADH + H+ (R10126, EC 1.1.1.-). Catalysed by citronellol/citronellal dehydrogenase: fadH_1; citronellol/citronellal dehydrogenase: ycdF.
Methanesulfonic acid <=> Sulfite. Methanesulfonic acid + Reduced FMN + Oxygen <=> FMN + Sulfite + H2O + Formaldehyde (R10206, EC 1.14.14.34, 1.14.14.5). Catalysed by alkanesulfonate monooxygenase: ssuD_1 (DSM112329_01153).
(3aS,4S,5R,7aS)-5-Hydroxy-7a-methyl-1-oxooctahydro-1H-indene-4-carboxyl-CoA <=> (7aS)-7a-Methyl-1,5-dioxo-2,3,5,6,7,7a-hexahydro-1H-indene-4-carboxyl-CoA (R13480). Catalysed by hydroxylacyl dehydrogenase: fabG_16.
Triuret <=> 1-Carboxybiuret. Triuret + H2O <=> 1-Carboxybiuret + Ammonia (R13636, EC 3.5.2.-). Catalysed by triuret hydrolase: rutB_2 (DSM112329_01926).

Other genes on the map:
uctC_2 (DSM112329_02102): alpha-methylacyl-CoA racemase [K01796; EC 5.1.99.4]
uctC_3 (DSM112329_04244): alpha-methylacyl-CoA racemase [K01796; EC 5.1.99.4]
smtA (DSM112329_05383): alpha-methylacyl-CoA racemase [K01796; EC 5.1.99.4]
fdxE (DSM112329_01919): ferredoxin, 2Fe-2S [K04755]

Name of this pathway: Microbial metabolism in diverse environments - Paraconexibacter sp. AEG42_29
KEGG pathway parq01120

Modules complete in this genome:
Assimilatory nitrate reduction, nitrate => ammonia (M00531)
CAM (Crassulacean acid metabolism), dark (M00168)
